A KEGG organism pathway
Organism: Mycobacterium marinum E11 (Prokaryotes > Bacteria > Actinomycetota > Mycobacterium)
Derived from the reference map by orthology, which does not show that the pathway is active here.
Only part of this genome's gene assignments is listed here.

[Interactions and regulation (reference wiring, genes placed by orthology)]
* Orthophosphate is linked to senX3 (relation type not given).
* mprA induces expression of pepD.
* Oxygen is linked to prrB (relation type not given).
* prrB activates prrA by phosphorylation.
* trcS activates trcR by phosphorylation.
* mtrB activates mtrA by phosphorylation.
* mtrA induces expression of dnaA.
* glnD activates glnB.

[Genes]
* mez (MMARE11_35510): [NAD] dependent malate oxidoreductase Mez [K00027; EC 1.1.1.38]
* mez_1 (MMARE11_40090): [NAD] dependent malate oxidoreductase Mez_1 [K00027; EC 1.1.1.38]
* cydA (MMARE11_23490): cytochrome bd ubiquinol oxidase subunit I [K00425; EC 7.1.1.7]
* cydB (MMARE11_23480): cytochrome bd ubiquinol oxidase subunit II [K00426; EC 7.1.1.7]
* fadA2 (MMARE11_04610): acetyl-CoA acyltransferase FadA2 [K00626; EC 2.3.1.9]
* MMARE11_26670: acetyl-CoA C-acetyltransferase [K00626; EC 2.3.1.9]
* MMARE11_38390: acetyl-CoA C-acetyltransferase [K00626; EC 2.3.1.9]
* fadA4 (MMARE11_38840): acetyl-CoA acetyltransferase FadA4 [K00626; EC 2.3.1.9]
* fadA3 (MMARE11_42130): beta-ketoacyl CoA thiolase FadA3 [K00626; EC 2.3.1.9]
* MMARE11_43600: acetyl-CoA C-acetyltransferase [K00626; EC 2.3.1.9]
* MMARE11_44370: acetyl-CoA C-acetyltransferase [K00626; EC 2.3.1.9]
* fadA (MMARE11_45030): acyl-CoA thiolase FadA [K00626; EC 2.3.1.9]
* MMARE11_46180: acetyl-CoA C-acetyltransferase [K00626; EC 2.3.1.9]
* ltp3 (MMARE11_48180): lipid carrier protein or keto acyl-CoA thiolase Ltp3 [K00626; EC 2.3.1.9]
* fadA5 (MMARE11_48430): acetyl-CoA acetyltransferase FadA5 [K00626; EC 2.3.1.9]
* fadA6_1 (MMARE11_48600): acetyl-CoA acetyltransferase FadA6_1 [K00626; EC 2.3.1.9]
* glnD (MMARE11_17160): [protein-PII] uridylyltransferase [K00990; EC 2.7.7.59]
* celA (MMARE11_00960): cellobiohydrolase a (1,4-beta-cellobiosidase a) CelA [K01179; EC 3.2.1.4]
* glsA (MMARE11_14610): glutaminase GlsA [K01425; EC 3.5.1.2]
* citE_2 (MMARE11_14960): citrate lyase subunit beta / citryl-CoA lyase [K01644; EC 4.1.3.34]
* citE (MMARE11_37310): citrate lyase subunit beta / citryl-CoA lyase [K01644; EC 4.1.3.34]
* glnA3 (MMARE11_26840): glutamine synthetase GlnA3 [K01915; EC 6.3.1.2]
* glnA1 (MMARE11_31910): glutamine synthetase GlnA1 [K01915; EC 6.3.1.2]
* glnA2 (MMARE11_31960): glutamine synthetase GlnA2 [K01915; EC 6.3.1.2]
* MMARE11_34650: glutamine synthetase [K01915; EC 6.3.1.2]
* phoS2_1 (MMARE11_12020): periplasmic phosphate-binding lipoprotein PhoS2_1 [K02040]
* pstS2 (MMARE11_43880): periplasmic phosphate-binding lipoprotein PstS2 [K02040]
* phoS2 (MMARE11_43920): periplasmic phosphate-binding lipoprotein PhoS2 [K02040]
* phoS3 (MMARE11_46710): phosphate-binding protein 3 precursor, PhoS3 [K02040]
* MMARE11_27760: Short-chain fatty acids transporter [K02106]
* MMARE11_21830: heme a synthase [K02259; EC 1.17.99.9]
* dnaA (MMARE11_00010): chromosomal replication initiator protein [K02313]
* udgL (MMARE11_22310): UDP-N-acetyl-D-mannosaminuronic acid dehydrogenase [K02472; EC 1.1.1.336]
* glnB (MMARE11_17150): nitrogen regulatory protein P-II 1 [K04751]
* hyaB (MMARE11_17970): hydrogenase large subunit [K06281; EC 1.12.99.6]
* hyaA (MMARE11_17980): hydrogenase small subunit [K06282; EC 1.12.99.6]
* MMARE11_47570: conserved hypothetical protein [K07127; EC 3.5.2.17]
* mtrB (MMARE11_12660): two-component system, OmpR family, sensor histidine kinase MtrB [K07654; EC 2.7.13.3]
* prrB (MMARE11_44590): two-component system, OmpR family, sensor histidine kinase PrrB [K07655; EC 2.7.13.3]
* trcS (MMARE11_42710): two-component system, OmpR family, sensor histidine kinase TrcS [K07656; EC 2.7.13.3]
* mprA (MMARE11_43430): two-component system, OmpR family, response regulator MprA [K07669]
* mtrA (MMARE11_12650): two-component system, OmpR family, response regulator MtrA [K07670]
* prrA (MMARE11_44580): two-component system, OmpR family, response regulator PrrA [K07671]
* trcR (MMARE11_42700): two-component system, OmpR family, response regulator TrcR [K07672]
* senX3 (MMARE11_07640): two-component system, OmpR family, sensor histidine kinase SenX3 [K07768; EC 2.7.13.3]
* pepD (MMARE11_43410): putative serine protease PepD [K08372; EC 3.4.21.-]
* lpqR (MMARE11_46300): zinc D-Ala-D-Ala dipeptidase [K08641; EC 3.4.13.22]
* MMARE11_49880: conserved regulatory protein [K10914]
* dctA (MMARE11_36970): C4-dicarboxylate-transport transmembrane protein DctA [K11103]
* ptpA (MMARE11_32110): low molecular weight protein-tyrosine phosphatase [K25307; EC 3.1.3.48]

The pathway described above: Two-component system - Mycobacterium marinum E11
KEGG pathway mmae02020
Class: Environmental Information Processing > Signal transduction

Two-component signal transduction systems enable bacteria to sense, respond, and adapt to changes in their environment or in their intracellular state. Each two-component system consists of a sensor protein-histidine kinase (HK) and a response regulator (RR). In the prototypical two-component pathway, the sensor HK phosphorylates its own conserved His residue in response to a signal(s) in the environment. Subsequently, the phosphoryl group of HK is transferred onto a specific Asp residue on the RR. The activated RR can then effect changes in cellular physiology, often by regulating gene expression. Two-component pathways thus often enable cells to sense and respond to stimuli by inducing changes in transcription.
